Fatty acid metabolism - Corallococcus coralloides
KEGG pathway ccx01212
Organism: Corallococcus coralloides (Prokaryotes > Bacteria > Myxococcota > Corallococcus)
Projected from a reference pathway through KEGG orthologs, so not all of it need apply to this organism.
Class: Pathway map

beta-Oxidation (module M00087, complete in this genome):
(1) Palmitoyl-CoA => trans-Hexadec-2-enoyl-CoA. Palmitoyl-CoA + FAD <=> trans-Hexadec-2-enoyl-CoA + FADH2 (R01279, EC 1.3.3.6, 1.3.8.7, 1.3.8.8). Catalysed by acyl-CoA oxidase: mmgC3 (COCOR_07019); acyl-CoA dehydrogenase: bbsG (COCOR_01584), bbsG1 (COCOR_02177), mmgC1 (COCOR_04669), yngJ3 (COCOR_04995), COCOR_05691, COCOR_06468; long-chain-acyl-CoA dehydrogenase: mmgC (COCOR_02170).
(2) trans-Hexadec-2-enoyl-CoA <=> (S)-3-Hydroxyhexadecanoyl-CoA. (S)-3-Hydroxyhexadecanoyl-CoA <=> trans-Hexadec-2-enoyl-CoA + H2O (R04738, EC 4.2.1.17). Catalysed by 3-hydroxyacyl-CoA dehydrogenase / enoyl-CoA hydratase / 3-hydroxybutyryl-CoA epimerase: fadJ1 (COCOR_02168), fadJ (COCOR_02198).
(3) (S)-3-Hydroxyhexadecanoyl-CoA <=> 3-Oxopalmitoyl-CoA. (S)-3-Hydroxyhexadecanoyl-CoA + NAD+ <=> 3-Oxopalmitoyl-CoA + NADH + H+ (R04737, EC 1.1.1.35). Catalysed by 3-hydroxyacyl-CoA dehydrogenase / enoyl-CoA hydratase / 3-hydroxybutyryl-CoA epimerase: fadJ1, fadJ; 3-hydroxyacyl-CoA dehydrogenase: fadN (COCOR_02362).
(4) 3-Oxopalmitoyl-CoA <=> Tetradecanoyl-CoA + Acetyl-CoA. Tetradecanoyl-CoA + Acetyl-CoA <=> CoA + 3-Oxopalmitoyl-CoA (R03991, EC 2.3.1.16). Catalysed by acetyl-CoA acyltransferase: fadI (COCOR_02197), fadA2 (COCOR_02363).
(5) Tetradecanoyl-CoA => trans-Tetradec-2-enoyl-CoA. Tetradecanoyl-CoA + FAD <=> trans-Tetradec-2-enoyl-CoA + FADH2 (R03990, EC 1.3.3.6, 1.3.8.7, 1.3.8.8). Catalysed by acyl-CoA oxidase: mmgC3; acyl-CoA dehydrogenase: bbsG, bbsG1, mmgC1, yngJ3, COCOR_05691, COCOR_06468; long-chain-acyl-CoA dehydrogenase: mmgC.
(6) trans-Tetradec-2-enoyl-CoA <=> (S)-3-Hydroxytetradecanoyl-CoA. (S)-3-Hydroxytetradecanoyl-CoA <=> trans-Tetradec-2-enoyl-CoA + H2O (R04740, EC 4.2.1.17). Catalysed by 3-hydroxyacyl-CoA dehydrogenase / enoyl-CoA hydratase / 3-hydroxybutyryl-CoA epimerase: fadJ1, fadJ.
(7) (S)-3-Hydroxytetradecanoyl-CoA <=> 3-Oxotetradecanoyl-CoA. (S)-3-Hydroxytetradecanoyl-CoA + NAD+ <=> 3-Oxotetradecanoyl-CoA + NADH (R04739, EC 1.1.1.35). Catalysed by 3-hydroxyacyl-CoA dehydrogenase / enoyl-CoA hydratase / 3-hydroxybutyryl-CoA epimerase: fadJ1, fadJ; 3-hydroxyacyl-CoA dehydrogenase: fadN.
(8) 3-Oxotetradecanoyl-CoA <=> Lauroyl-CoA + Acetyl-CoA. Lauroyl-CoA + Acetyl-CoA <=> CoA + 3-Oxotetradecanoyl-CoA (R03858, EC 2.3.1.16). Catalysed by acetyl-CoA acyltransferase: fadI, fadA2.
(9) Lauroyl-CoA => 2-trans-Dodecenoyl-CoA. Lauroyl-CoA + FAD <=> 2-trans-Dodecenoyl-CoA + FADH2 (R03857, EC 1.3.3.6, 1.3.8.7, 1.3.8.8). Catalysed by acyl-CoA oxidase: mmgC3; acyl-CoA dehydrogenase: bbsG, bbsG1, mmgC1, yngJ3, COCOR_05691, COCOR_06468; long-chain-acyl-CoA dehydrogenase: mmgC.
(10) 2-trans-Dodecenoyl-CoA <=> (S)-3-Hydroxydodecanoyl-CoA. (S)-3-Hydroxydodecanoyl-CoA <=> 2-trans-Dodecenoyl-CoA + H2O (R04170, EC 4.2.1.17). Catalysed by 3-hydroxyacyl-CoA dehydrogenase / enoyl-CoA hydratase / 3-hydroxybutyryl-CoA epimerase: fadJ1, fadJ.
(11) (S)-3-Hydroxydodecanoyl-CoA <=> 3-Oxododecanoyl-CoA. (S)-3-Hydroxydodecanoyl-CoA + NAD+ <=> 3-Oxododecanoyl-CoA + NADH + H+ (R04741, EC 1.1.1.35). Catalysed by 3-hydroxyacyl-CoA dehydrogenase / enoyl-CoA hydratase / 3-hydroxybutyryl-CoA epimerase: fadJ1, fadJ; 3-hydroxyacyl-CoA dehydrogenase: fadN.
(12) 3-Oxododecanoyl-CoA <=> Decanoyl-CoA + Acetyl-CoA. Decanoyl-CoA + Acetyl-CoA <=> CoA + 3-Oxododecanoyl-CoA (R04742, EC 2.3.1.16). Catalysed by acetyl-CoA acyltransferase: fadI, fadA2.
(13) Decanoyl-CoA => trans-Dec-2-enoyl-CoA. Decanoyl-CoA + FAD <=> trans-Dec-2-enoyl-CoA + FADH2 (R04754, EC 1.3.3.6, 1.3.8.7, 1.3.8.8). Catalysed by acyl-CoA oxidase: mmgC3; acyl-CoA dehydrogenase: bbsG, bbsG1, mmgC1, yngJ3, COCOR_05691, COCOR_06468; long-chain-acyl-CoA dehydrogenase: mmgC.
(14) trans-Dec-2-enoyl-CoA <=> (S)-Hydroxydecanoyl-CoA. (S)-Hydroxydecanoyl-CoA <=> trans-Dec-2-enoyl-CoA + H2O (R04744, EC 4.2.1.17). Catalysed by 3-hydroxyacyl-CoA dehydrogenase / enoyl-CoA hydratase / 3-hydroxybutyryl-CoA epimerase: fadJ1, fadJ.
(15) (S)-Hydroxydecanoyl-CoA <=> 3-Oxodecanoyl-CoA. (S)-Hydroxydecanoyl-CoA + NAD+ <=> 3-Oxodecanoyl-CoA + NADH + H+ (R04743, EC 1.1.1.35). Catalysed by 3-hydroxyacyl-CoA dehydrogenase: fadN.
(16) 3-Oxodecanoyl-CoA <=> Octanoyl-CoA + Acetyl-CoA. Octanoyl-CoA + Acetyl-CoA <=> CoA + 3-Oxodecanoyl-CoA (R03778, EC 2.3.1.16). Catalysed by acetyl-CoA acyltransferase: fadI, fadA2.
(17) Octanoyl-CoA => trans-Oct-2-enoyl-CoA. Octanoyl-CoA + FAD <=> trans-Oct-2-enoyl-CoA + FADH2 (R03777, EC 1.3.3.6, 1.3.8.7, 1.3.8.8). Catalysed by acyl-CoA oxidase: mmgC3; acyl-CoA dehydrogenase: bbsG, bbsG1, mmgC1, yngJ3, COCOR_05691, COCOR_06468; long-chain-acyl-CoA dehydrogenase: mmgC.
(18) trans-Oct-2-enoyl-CoA <=> (S)-3-Hydroxyoctanoyl-CoA. (S)-3-Hydroxyoctanoyl-CoA <=> trans-Oct-2-enoyl-CoA + H2O (R04746, EC 4.2.1.17). Catalysed by 3-hydroxyacyl-CoA dehydrogenase / enoyl-CoA hydratase / 3-hydroxybutyryl-CoA epimerase: fadJ1, fadJ.
(19) (S)-3-Hydroxyoctanoyl-CoA <=> 3-Oxooctanoyl-CoA. (S)-3-Hydroxyoctanoyl-CoA + NAD+ <=> 3-Oxooctanoyl-CoA + NADH + H+ (R04745, EC 1.1.1.35). Catalysed by 3-hydroxyacyl-CoA dehydrogenase / enoyl-CoA hydratase / 3-hydroxybutyryl-CoA epimerase: fadJ1, fadJ; 3-hydroxyacyl-CoA dehydrogenase: fadN.
(20) 3-Oxooctanoyl-CoA <=> Hexanoyl-CoA + Acetyl-CoA. Hexanoyl-CoA + Acetyl-CoA <=> CoA + 3-Oxooctanoyl-CoA (R04747, EC 2.3.1.16). Catalysed by acetyl-CoA acyltransferase: fadI, fadA2.
(21) Hexanoyl-CoA => trans-Hex-2-enoyl-CoA. Hexanoyl-CoA + FAD <=> trans-Hex-2-enoyl-CoA + FADH2 (R04751, EC 1.3.3.6, 1.3.8.1, 1.3.8.7, 1.3.8.8). Catalysed by acyl-CoA oxidase: mmgC3; butyryl-CoA dehydrogenase: yngJ2 (COCOR_04188); acyl-CoA dehydrogenase: bbsG, bbsG1, mmgC1, yngJ3, COCOR_05691, COCOR_06468; long-chain-acyl-CoA dehydrogenase: mmgC.
(22) trans-Hex-2-enoyl-CoA <=> (S)-Hydroxyhexanoyl-CoA. (S)-Hydroxyhexanoyl-CoA <=> trans-Hex-2-enoyl-CoA + H2O (R04749, EC 4.2.1.17). Catalysed by 3-hydroxyacyl-CoA dehydrogenase / enoyl-CoA hydratase / 3-hydroxybutyryl-CoA epimerase: fadJ1, fadJ.
(23) (S)-Hydroxyhexanoyl-CoA <=> 3-Oxohexanoyl-CoA. (S)-Hydroxyhexanoyl-CoA + NAD+ <=> 3-Oxohexanoyl-CoA + NADH + H+ (R04748, EC 1.1.1.35). Catalysed by 3-hydroxyacyl-CoA dehydrogenase / enoyl-CoA hydratase / 3-hydroxybutyryl-CoA epimerase: fadJ1, fadJ; 3-hydroxyacyl-CoA dehydrogenase: fadN.
(24) 3-Oxohexanoyl-CoA <=> Butanoyl-CoA + Acetyl-CoA. Acetyl-CoA + Butanoyl-CoA <=> CoA + 3-Oxohexanoyl-CoA (R01177, EC 2.3.1.16, 2.3.1.9). Catalysed by acetyl-CoA C-acetyltransferase: fadA (COCOR_01714), fadA1 (COCOR_02169), pcaF (COCOR_04192), COCOR_06717; acetyl-CoA acyltransferase: fadI, fadA2.
(25) Butanoyl-CoA <=> Crotonoyl-CoA. Butanoyl-CoA + FAD <=> FADH2 + Crotonoyl-CoA (R01175, EC 1.3.3.6, 1.3.8.1, 1.3.8.7). Catalysed by acyl-CoA oxidase: mmgC3; butyryl-CoA dehydrogenase: yngJ2; acyl-CoA dehydrogenase: bbsG, bbsG1, mmgC1, yngJ3, COCOR_05691, COCOR_06468.
(26) Crotonoyl-CoA <=> (S)-3-Hydroxybutanoyl-CoA. (S)-3-Hydroxybutanoyl-CoA <=> Crotonoyl-CoA + H2O (R03026, EC 4.2.1.17). Catalysed by 3-hydroxyacyl-CoA dehydrogenase / enoyl-CoA hydratase / 3-hydroxybutyryl-CoA epimerase: fadJ1, fadJ.
(27) (S)-3-Hydroxybutanoyl-CoA <=> Acetoacetyl-CoA. (S)-3-Hydroxybutanoyl-CoA + NAD+ <=> Acetoacetyl-CoA + NADH + H+ (R01975, EC 1.1.1.35). Catalysed by 3-hydroxyacyl-CoA dehydrogenase / enoyl-CoA hydratase / 3-hydroxybutyryl-CoA epimerase: fadJ1, fadJ; 3-hydroxyacyl-CoA dehydrogenase: fadN.
(28) Acetoacetyl-CoA <=> Acetyl-CoA. 2 Acetyl-CoA <=> CoA + Acetoacetyl-CoA (R00238, EC 2.3.1.16, 2.3.1.9). Catalysed by acetyl-CoA C-acetyltransferase: fadA, fadA1, pcaF, COCOR_06717; acetyl-CoA acyltransferase: fadI, fadA2.

Fatty acid biosynthesis, initiation (module M00082, complete in this genome):
(1) Acetyl-CoA => Malonyl-CoA. ATP + Acetyl-CoA + HCO3- <=> ADP + Orthophosphate + Malonyl-CoA (R00742, EC 6.4.1.2). Catalysed by acetyl-CoA carboxylase, biotin carboxylase subunit: pccA (COCOR_01072), accC (COCOR_06086), accC2 (COCOR_06267); acetyl-CoA carboxylase carboxyl transferase subunit alpha: accA (COCOR_03903); acetyl-CoA carboxylase carboxyl transferase subunit beta: accD (COCOR_05333); acetyl-CoA carboxylase biotin carboxyl carrier protein: COCOR_06085, accB1 (COCOR_06268).
(2) Malonyl-CoA => Malonyl-[acyl-carrier protein]. Malonyl-CoA + Acyl-carrier protein <=> CoA + Malonyl-[acyl-carrier protein] (R01626, EC 2.3.1.39). Catalysed by [acyl-carrier-protein] S-malonyltransferase: fabD (COCOR_02625).
(3) From the substrate of step 1: Acetyl-CoA => Acetyl-[acyl-carrier protein]. Reaction R01624. No gene is listed for this step.
(4) Acetyl-[acyl-carrier protein] + Malonyl-[acyl-carrier protein] => Acetoacetyl-[acp]. Acetyl-[acyl-carrier protein] + Malonyl-[acyl-carrier protein] <=> Acetoacetyl-[acp] + CO2 + Acyl-carrier protein (R04355, EC 2.3.1.179, 2.3.1.41). Catalysed by 3-oxoacyl-[acyl-carrier-protein] synthase I: fabF2 (COCOR_05864); 3-oxoacyl-[acyl-carrier-protein] synthase II: fabF1 (COCOR_02496), fabF (COCOR_02628), fabB (COCOR_05867), nodE (COCOR_06393).
  Alternative to steps 3-4: Acetyl-CoA + Malonyl-[acyl-carrier protein] => Acetoacetyl-[acp]. Acetyl-CoA + Malonyl-[acyl-carrier protein] <=> Acetoacetyl-[acp] + CoA + CO2 (R10707, EC 2.3.1.180). Catalysed by 3-oxoacyl-[acyl-carrier-protein] synthase III: COCOR_00161, fabH3 (COCOR_02624), fabH2 (COCOR_03788), fabH (COCOR_07826), fabH4 (COCOR_07936).

Further reactions:
  Acetoacetyl-[acp] => (3R)-3-Hydroxybutanoyl-[acyl-carrier protein]. (3R)-3-Hydroxybutanoyl-[acyl-carrier protein] + NADP+ <=> Acetoacetyl-[acp] + NADPH + H+ (R04533, EC 1.1.1.100). Catalysed by 3-oxoacyl-[acyl-carrier protein] reductase: ykvO (COCOR_00153), ywfH (COCOR_00865), fabG4 (COCOR_02069), fabG (COCOR_02626), gdhII (COCOR_03532), fabG7 (COCOR_04577), fabG8 (COCOR_05866), fabG3 (COCOR_07830), ygfF (COCOR_07894).
  (3R)-3-Hydroxybutanoyl-[acyl-carrier protein] => But-2-enoyl-[acyl-carrier protein]. (3R)-3-Hydroxybutanoyl-[acyl-carrier protein] <=> But-2-enoyl-[acyl-carrier protein] + H2O (R04428, EC 4.2.1.59). Catalysed by 3-hydroxyacyl-[acyl-carrier-protein] dehydratase: fabZ (COCOR_02670).
  Butyryl-[acp] + Malonyl-[acyl-carrier protein] => 3-Oxohexanoyl-[acp]. Butyryl-[acp] + Malonyl-[acyl-carrier protein] <=> 3-Oxohexanoyl-[acp] + CO2 + Acyl-carrier protein (R04952, EC 2.3.1.179, 2.3.1.41). Catalysed by 3-oxoacyl-[acyl-carrier-protein] synthase I: fabF2; 3-oxoacyl-[acyl-carrier-protein] synthase II: fabF1, fabF, fabB, nodE.
  3-Oxohexanoyl-[acp] => (3R)-3-Hydroxyhexanoyl-[acyl-carrier protein]. (3R)-3-Hydroxyhexanoyl-[acyl-carrier protein] + NADP+ <=> 3-Oxohexanoyl-[acp] + NADPH + H+ (R04953, EC 1.1.1.100). Catalysed by 3-oxoacyl-[acyl-carrier protein] reductase: ykvO, ywfH, fabG4, fabG, gdhII, fabG7, fabG8, fabG3, ygfF.
  (3R)-3-Hydroxyhexanoyl-[acyl-carrier protein] => trans-Hex-2-enoyl-[acp]. (3R)-3-Hydroxyhexanoyl-[acyl-carrier protein] <=> trans-Hex-2-enoyl-[acp] + H2O (R04954, EC 4.2.1.59). Catalysed by 3-hydroxyacyl-[acyl-carrier-protein] dehydratase: fabZ.
  Hexanoyl-[acp] + Malonyl-[acyl-carrier protein] => 3-Oxooctanoyl-[acp]. Hexanoyl-[acp] + Malonyl-[acyl-carrier protein] <=> 3-Oxooctanoyl-[acp] + CO2 + Acyl-carrier protein (R04957, EC 2.3.1.179, 2.3.1.41). Catalysed by 3-oxoacyl-[acyl-carrier-protein] synthase I: fabF2; 3-oxoacyl-[acyl-carrier-protein] synthase II: fabF1, fabF, fabB, nodE.
  3-Oxooctanoyl-[acp] => (3R)-3-Hydroxyoctanoyl-[acyl-carrier protein]. (3R)-3-Hydroxyoctanoyl-[acyl-carrier protein] + NADP+ <=> 3-Oxooctanoyl-[acp] + NADPH + H+ (R04536, EC 1.1.1.100). Catalysed by 3-oxoacyl-[acyl-carrier protein] reductase: ykvO, ywfH, fabG4, fabG, gdhII, fabG7, fabG8, fabG3, ygfF.
  (3R)-3-Hydroxyoctanoyl-[acyl-carrier protein] => trans-Oct-2-enoyl-[acp]. (3R)-3-Hydroxyoctanoyl-[acyl-carrier protein] <=> trans-Oct-2-enoyl-[acp] + H2O (R04537, EC 4.2.1.59). Catalysed by 3-hydroxyacyl-[acyl-carrier-protein] dehydratase: fabZ.
  Octanoyl-[acp] + Malonyl-[acyl-carrier protein] => 3-Oxodecanoyl-[acp]. Octanoyl-[acp] + Malonyl-[acyl-carrier protein] <=> 3-Oxodecanoyl-[acp] + CO2 + Acyl-carrier protein (R04960, EC 2.3.1.179, 2.3.1.41). Catalysed by 3-oxoacyl-[acyl-carrier-protein] synthase I: fabF2; 3-oxoacyl-[acyl-carrier-protein] synthase II: fabF1, fabF, fabB, nodE.
  3-Oxodecanoyl-[acp] => (3R)-3-Hydroxydecanoyl-[acyl-carrier protein]. (3R)-3-Hydroxydecanoyl-[acyl-carrier protein] + NADP+ <=> 3-Oxodecanoyl-[acp] + NADPH (R04534, EC 1.1.1.100). Catalysed by 3-oxoacyl-[acyl-carrier protein] reductase: ykvO, ywfH, fabG4, fabG, gdhII, fabG7, fabG8, fabG3, ygfF.
  (3R)-3-Hydroxydecanoyl-[acyl-carrier protein] => trans-Dec-2-enoyl-[acp]. (3R)-3-Hydroxydecanoyl-[acyl-carrier protein] <=> trans-Dec-2-enoyl-[acp] + H2O (R04535, EC 4.2.1.59). Catalysed by 3-hydroxyacyl-[acyl-carrier-protein] dehydratase: fabZ.
  Decanoyl-[acp] + Malonyl-[acyl-carrier protein] => 3-Oxododecanoyl-[acp]. Decanoyl-[acp] + Malonyl-[acyl-carrier protein] <=> 3-Oxododecanoyl-[acp] + CO2 + Acyl-carrier protein (R04963, EC 2.3.1.179, 2.3.1.41). Catalysed by 3-oxoacyl-[acyl-carrier-protein] synthase I: fabF2; 3-oxoacyl-[acyl-carrier-protein] synthase II: fabF1, fabF, fabB, nodE.
  3-Oxododecanoyl-[acp] => (3R)-3-Hydroxydodecanoyl-[acyl-carrier protein]. (3R)-3-Hydroxydodecanoyl-[acyl-carrier protein] + NADP+ <=> 3-Oxododecanoyl-[acp] + NADPH + H+ (R04964, EC 1.1.1.100). Catalysed by 3-oxoacyl-[acyl-carrier protein] reductase: ykvO, ywfH, fabG4, fabG, gdhII, fabG7, fabG8, fabG3, ygfF.
  (3R)-3-Hydroxydodecanoyl-[acyl-carrier protein] => trans-Dodec-2-enoyl-[acp]. (3R)-3-Hydroxydodecanoyl-[acyl-carrier protein] <=> trans-Dodec-2-enoyl-[acp] + H2O (R04965, EC 4.2.1.59). Catalysed by 3-hydroxyacyl-[acyl-carrier-protein] dehydratase: fabZ.
  Dodecanoyl-[acyl-carrier protein] + Malonyl-[acyl-carrier protein] => 3-Oxotetradecanoyl-[acp]. Dodecanoyl-[acyl-carrier protein] + Malonyl-[acyl-carrier protein] <=> 3-Oxotetradecanoyl-[acp] + CO2 + Acyl-carrier protein (R04726, EC 2.3.1.179, 2.3.1.41). Catalysed by 3-oxoacyl-[acyl-carrier-protein] synthase I: fabF2; 3-oxoacyl-[acyl-carrier-protein] synthase II: fabF1, fabF, fabB, nodE.
  3-Oxotetradecanoyl-[acp] => (3R)-3-Hydroxytetradecanoyl-[acyl-carrier protein]. (3R)-3-Hydroxytetradecanoyl-[acyl-carrier protein] + NADP+ <=> 3-Oxotetradecanoyl-[acp] + NADPH + H+ (R04566, EC 1.1.1.100). Catalysed by 3-oxoacyl-[acyl-carrier protein] reductase: ykvO, ywfH, fabG4, fabG, gdhII, fabG7, fabG8, fabG3, ygfF.
  (3R)-3-Hydroxytetradecanoyl-[acyl-carrier protein] => trans-Tetradec-2-enoyl-[acp]. (3R)-3-Hydroxytetradecanoyl-[acyl-carrier protein] <=> trans-Tetradec-2-enoyl-[acp] + H2O (R04568, EC 4.2.1.59). Catalysed by 3-hydroxyacyl-[acyl-carrier-protein] dehydratase: fabZ.
  Tetradecanoyl-[acp] + Malonyl-[acyl-carrier protein] => 3-Oxohexadecanoyl-[acp]. Tetradecanoyl-[acp] + Malonyl-[acyl-carrier protein] <=> 3-Oxohexadecanoyl-[acp] + CO2 + Acyl-carrier protein (R04968, EC 2.3.1.179, 2.3.1.41). Catalysed by 3-oxoacyl-[acyl-carrier-protein] synthase I: fabF2; 3-oxoacyl-[acyl-carrier-protein] synthase II: fabF1, fabF, fabB, nodE.
  3-Oxohexadecanoyl-[acp] => (3R)-3-Hydroxypalmitoyl-[acyl-carrier protein]. (3R)-3-Hydroxypalmitoyl-[acyl-carrier protein] + NADP+ <=> 3-Oxohexadecanoyl-[acp] + NADPH + H+ (R04543, EC 1.1.1.100). Catalysed by 3-oxoacyl-[acyl-carrier protein] reductase: ykvO, ywfH, fabG4, fabG, gdhII, fabG7, fabG8, fabG3, ygfF.
  (3R)-3-Hydroxypalmitoyl-[acyl-carrier protein] => trans-Hexadec-2-enoyl-[acp]. (3R)-3-Hydroxypalmitoyl-[acyl-carrier protein] <=> trans-Hexadec-2-enoyl-[acp] + H2O (R04544, EC 4.2.1.59). Catalysed by 3-hydroxyacyl-[acyl-carrier-protein] dehydratase: fabZ.
  (6Z,9Z,12Z,15Z,18Z,21Z)-Tetracosahexaenoyl-CoA => (2E,6Z,9Z,12Z,15Z,18Z,21Z)-Tetracosaheptaenoyl-CoA. (6Z,9Z,12Z,15Z,18Z,21Z)-Tetracosahexaenoyl-CoA + Oxygen <=> (2E,6Z,9Z,12Z,15Z,18Z,21Z)-Tetracosaheptaenoyl-CoA + Hydrogen peroxide (R07934, EC 1.3.3.6). Catalysed by acyl-CoA oxidase: mmgC3.
  (6Z,9Z,12Z,15Z,18Z)-Tetracosapentaenoyl-CoA => (2E,6Z,9Z,12Z,15Z,18Z)-Tetracosahexaenoyl-CoA. (6Z,9Z,12Z,15Z,18Z)-Tetracosapentaenoyl-CoA + Oxygen <=> (2E,6Z,9Z,12Z,15Z,18Z)-Tetracosahexaenoyl-CoA + Hydrogen peroxide (R07950, EC 1.3.3.6). Catalysed by acyl-CoA oxidase: mmgC3.
  Hexadecanoic acid => Palmitoyl-CoA. ATP + Hexadecanoic acid + CoA <=> AMP + Palmitoyl-CoA + Diphosphate (R01280, EC 6.2.1.3). Catalysed by long-chain-fatty-acid---CoA ligase: lcfB (COCOR_01538), lcfB1 (COCOR_03100), fadD5 (COCOR_04525), fadD2 (COCOR_05103), fadD1 (COCOR_05270).
  Hexadecanoyl-[acp] => 3-Oxostearoyl-[acp]. Hexadecanoyl-[acp] + Malonyl-[acyl-carrier protein] <=> 3-Oxostearoyl-[acp] + Acyl-carrier protein + CO2 (R07762, EC 2.3.1.179, 2.3.1.41). Catalysed by 3-oxoacyl-[acyl-carrier-protein] synthase I: fabF2; 3-oxoacyl-[acyl-carrier-protein] synthase II: fabF1, fabF, fabB, nodE.
  3-Oxostearoyl-[acp] => (3R)-3-Hydroxyoctadecanoyl-[acyl-carrier protein]. 3-Oxostearoyl-[acp] + NADPH + H+ <=> (3R)-3-Hydroxyoctadecanoyl-[acyl-carrier protein] + NADP+ (R07763, EC 1.1.1.100). Catalysed by 3-oxoacyl-[acyl-carrier protein] reductase: ykvO, ywfH, fabG4, fabG, gdhII, fabG7, fabG8, fabG3, ygfF.
  (3R)-3-Hydroxyoctadecanoyl-[acyl-carrier protein] => (2E)-Octadecenoyl-[acp]. (3R)-3-Hydroxyoctadecanoyl-[acyl-carrier protein] <=> (2E)-Octadecenoyl-[acp] + H2O (R07764, EC 2.3.1.-, 4.2.1.-). Catalysed by 3-hydroxyacyl-[acyl-carrier-protein] dehydratase: fabZ.
  Links Stearoyl-CoA and Oleoyl-CoA. Stearoyl-CoA + 2 Ferrocytochrome b5 + Oxygen + 2 H+ <=> Oleoyl-CoA + 2 Ferricytochrome b5 + 2 H2O (R02222, EC 1.14.19.1). Catalysed by stearoyl-CoA desaturase (Delta-9 desaturase): COCOR_04362, COCOR_05116, COCOR_05117, COCOR_07714.

Modules complete in this genome:
  beta-Oxidation, acyl-CoA synthesis (M00086)
  Fatty acid biosynthesis, initiation (M00082)
  beta-Oxidation (M00087)
